AGORA2 Clostridioides difficile 050 P50 2011: Heme synthesis
Organism: Clostridioides difficile 050 P50 2011
7 reactions and 4 genes.

- Fe2+ + Protoporphyrin -> 2 H+ + Protoheme in the cytosol. Ferrochelatase, Cytosol, no gene assigned. MetaNetX MNXR70157.
- L-Glutamate 1-semialdehyde <-> 5-Amino-4-oxopentanoate in the cytosol. glutamate-1-semialdehyde aminotransferase (EC 5.4.3.8), no gene assigned. MetaNetX MNXR2422.
- 2 5-Amino-4-oxopentanoate -> 2 H2O + H+ + Porphobilinogen in the cytosol. Porphobilinogen Synthase (EC 4.2.1.24), encoded by HMPREF1123_RS06095. Rhea 24067; KEGG R00036; MetaNetX MNXR103095.
- H2O + 4 Porphobilinogen -> Hydroxymethylbilane + 4 Ammonium in the cytosol. Hydroxymethylbilane Synthase (EC 2.5.1.61, 4.3.1.8), encoded by HMPREF1123_RS06085. Rhea 13188; KEGG R00084; MetaNetX MNXR100658.
- Hydroxymethylbilane -> H2O + Uroporphyrinogen III in the cytosol. Uroporphyrinogen-Iii Synthase (EC 4.2.1.75), encoded by HMPREF1123_RS06090. KEGG R03165; MetaNetX MNXR105139.
- 4 H+ + Uroporphyrinogen III -> 4 CO2 + Coproporphyrinogen III in the cytosol. Uroporphyrinogen Decarboxylase (Uroporphyrinogen Iii) (EC 4.1.1.37), no gene assigned. KEGG R03197; MetaNetX MNXR105140.
- Coproporphyrinogen III + 2 H+ + O2 -> 2 CO2 + 2 H2O + Protoporphyrinogen IX in the cytosol. Coproporphyrinogen Oxidase (O2 Required) (EC 1.3.3.3), encoded by HMPREF1123_RS08100. Rhea 18260; KEGG R03220; MetaNetX MNXR96880.

Genes: HMPREF1123_RS08100, HMPREF1123_RS06085, HMPREF1123_RS06095, HMPREF1123_RS06090